Metabolic pathways - Thalassotalea nanhaiensis (part 5 of 6)
KEGG pathway tnn01100
Organism: Thalassotalea nanhaiensis (Prokaryotes > Bacteria > other Gammaproteobacteria > Thalassotalea)
Derived from the reference map by orthology, which does not show that the pathway is active here.
Only part of this genome's gene assignments is listed here.

Further reactions
* Hydroxyproline <=> L-1-Pyrroline-3-hydroxy-5-carboxylate. Hydroxyproline + NADP+ <=> L-1-Pyrroline-3-hydroxy-5-carboxylate + NADPH + H+ (R03293, EC 1.5.1.2). Catalysed by pyrroline-5-carboxylate reductase: proC.
* alpha-D-Ribose 1-phosphate <=> D-Ribose 5-phosphate (R01057, EC 5.4.2.2). Catalysed by phosphoglucomutase: pgm.
* UMP <=> UTP. UTP + H2O <=> UMP + Diphosphate (R00662, EC 3.6.1.9). Catalysed by nucleoside triphosphate diphosphatase: mazG.
* UMP <=> Uridine. UMP + H2O <=> Uridine + Orthophosphate (R00963, EC 3.1.3.5). Catalysed by 5'/3'-nucleotidase: surE.
* UMP <=> Uracil. UMP + Diphosphate <=> Uracil + 5-Phospho-alpha-D-ribose 1-diphosphate (R00966, EC 2.4.2.9). Catalysed by uracil phosphoribosyltransferase: upp (RI845_06945).
* UMP <=> Uridine. UTP + Uridine <=> UDP + UMP (R00967). Catalysed by uridine kinase: udk.
* UMP <=> Uridine. GTP + Uridine <=> GDP + UMP (R00968, EC 2.7.1.48). Catalysed by uridine kinase: udk.
* UMP <=> Uridine. ITP + Uridine <=> IDP + UMP (R00970). Catalysed by uridine kinase: udk.
* UMP <=> Uridine. dGTP + Uridine <=> dGDP + UMP (R01880). Catalysed by uridine kinase: udk.
* UMP <=> Uridine. dTTP + Uridine <=> dTDP + UMP (R02097). Catalysed by uridine kinase: udk.
* UMP <=> Uridine. dCTP + Uridine <=> dCDP + UMP (R02327). Catalysed by uridine kinase: udk.
* UMP <=> Uridine. dUTP + Uridine <=> dUDP + UMP (R02332). Catalysed by uridine kinase: udk.
* UMP <=> Uracil. UMP + H2O <=> Uracil + D-Ribose 5-phosphate (R12955, EC 3.2.2.10). Catalysed by pyrimidine/purine-5'-nucleotide nucleosidase: ppnN.
* Thiamin diphosphate <=> Thiamin monophosphate. Thiamin diphosphate + H2O <=> Thiamin monophosphate + Orthophosphate (R00615, EC 3.6.1.-). Catalysed by ribosome biogenesis GTPase / thiamine phosphate phosphatase: rsgA.
* Thiamin diphosphate <=> Thiamin triphosphate. Thiamin diphosphate + ADP <=> Thiamin triphosphate + AMP (R11319, EC 2.7.4.3). Catalysed by adenylate kinase: adk.
* Inositol 1-phosphate <=> myo-Inositol. Inositol 1-phosphate + H2O <=> myo-Inositol + Orthophosphate (R01185, EC 3.1.3.25). Catalysed by myo-inositol-1(or 4)-monophosphatase: suhB.
* 2-Polyprenyl-6-methoxyphenol <=> 2-Polyprenyl-6-methoxy-1,4-benzoquinone. 2-Polyprenyl-6-methoxyphenol + Oxygen <=> 2-Polyprenyl-6-methoxy-1,4-benzoquinone + H2O (R08773, EC 1.14.13.-). Catalysed by 2-octaprenyl-6-methoxyphenol hydroxylase: ubiH.
* 2-Polyprenyl-6-methoxy-1,4-benzoquinone <=> 2-Polyprenyl-3-methyl-6-methoxy-1,4-benzoquinone. 2-Polyprenyl-6-methoxy-1,4-benzoquinone + S-Adenosyl-L-methionine <=> 2-Polyprenyl-3-methyl-6-methoxy-1,4-benzoquinone + S-Adenosyl-L-homocysteine (R08774). Catalysed by demethylmenaquinone methyltransferase / 2-methoxy-6-polyprenyl-1,4-benzoquinol methylase: ubiE.
* L-Homocysteine <=> L-Methionine. S-Methyl-L-methionine + L-Homocysteine <=> 2 L-Methionine (R11063, EC 2.1.1.10). Catalysed by homocysteine S-methyltransferase: mmuM (RI845_14420).
* meso-2,6-Diaminoheptanedioate <=> UDP-N-acetylmuramoyl-L-alanyl-gamma-D-glutamyl-meso-2,6-diaminopimelate. ATP + UDP-N-acetylmuramoyl-L-alanyl-D-glutamate + meso-2,6-Diaminoheptanedioate <=> ADP + Orthophosphate + UDP-N-acetylmuramoyl-L-alanyl-gamma-D-glutamyl-meso-2,6-diaminopimelate (R02788, EC 6.3.2.13). Catalysed by UDP-N-acetylmuramoyl-L-alanyl-D-glutamate--2,6-diaminopimelate ligase: murE (RI845_16295).
* UDP-N-acetylmuramoyl-L-alanyl-gamma-D-glutamyl-meso-2,6-diaminopimelate <=> UDP-N-acetylmuramoyl-L-alanyl-D-glutamyl-6-carboxy-L-lysyl-D-alanyl-D-alanine. ATP + UDP-N-acetylmuramoyl-L-alanyl-gamma-D-glutamyl-meso-2,6-diaminopimelate + D-Alanyl-D-alanine <=> ADP + Orthophosphate + UDP-N-acetylmuramoyl-L-alanyl-D-glutamyl-6-carboxy-L-lysyl-D-alanyl-D-alanine (R04617, EC 6.3.2.10). Catalysed by UDP-N-acetylmuramoyl-tripeptide--D-alanyl-D-alanine ligase: murF (RI845_16290).
* UDP-N-acetylmuramoyl-L-alanyl-D-glutamyl-6-carboxy-L-lysyl-D-alanyl-D-alanine <=> Undecaprenyl-diphospho-N-acetylmuramoyl-L-alanyl-D-glutamyl-meso-2,6-diaminopimeloyl-D-alanyl-D-alanine. UDP-N-acetylmuramoyl-L-alanyl-D-glutamyl-6-carboxy-L-lysyl-D-alanyl-D-alanine + di-trans,poly-cis-Undecaprenyl phosphate <=> UMP + Undecaprenyl-diphospho-N-acetylmuramoyl-L-alanyl-D-glutamyl-meso-2,6-diaminopimeloyl-D-alanyl-D-alanine (R05630, EC 2.7.8.13). Catalysed by phospho-N-acetylmuramoyl-pentapeptide-transferase: mraY (RI845_16285).
* Undecaprenyl-diphospho-N-acetylmuramoyl-L-alanyl-D-glutamyl-meso-2,6-diaminopimeloyl-D-alanyl-D-alanine <=> Undecaprenyl-diphospho-N-acetylmuramoyl-(N-acetylglucosamine)-L-alanyl-D-glutamyl-meso-2,6-diaminopimeloyl-D-alanyl-D-alanine. Undecaprenyl-diphospho-N-acetylmuramoyl-L-alanyl-D-glutamyl-meso-2,6-diaminopimeloyl-D-alanyl-D-alanine + UDP-N-acetyl-alpha-D-glucosamine <=> Undecaprenyl-diphospho-N-acetylmuramoyl-(N-acetylglucosamine)-L-alanyl-D-glutamyl-meso-2,6-diaminopimeloyl-D-alanyl-D-alanine + UDP (R05032, EC 2.4.1.227). Catalysed by UDP-N-acetylglucosamine--N-acetylmuramyl-(pentapeptide) pyrophosphoryl-undecaprenol N-acetylglucosamine transferase: murG (RI845_16270).
* UDP-glucose <=> D-Glucose 1-phosphate. UDP-glucose + H2O <=> UMP + D-Glucose 1-phosphate (R00287, EC 3.6.1.9). Catalysed by nucleoside triphosphate diphosphatase: mazG.
* Sucrose <=> D-Glucose + D-Fructose. Sucrose + H2O <=> D-Fructose + D-Glucose (R00801, EC 3.2.1.20). Catalysed by alpha-glucosidase: RI845_00785.
* Cellobiose <=> D-Glucose. Cellobiose + H2O <=> 2 D-Glucose (R00306, EC 3.2.1.21). Catalysed by beta-glucosidase: RI845_14960; beta-glucosidase: RI845_04400.
* Cellodextrin <=> Cellobiose. Cellodextrin + (n-2) H2O <=> (n-2) D-Glucose + Cellobiose (R02887, EC 3.2.1.21). Catalysed by beta-glucosidase: RI845_14960; beta-glucosidase: RI845_04400.
* beta-D-Glucoside <=> D-Glucose. beta-D-Glucoside + H2O <=> D-Glucose + ROH (R03527, EC 3.2.1.21). Catalysed by beta-glucosidase: RI845_14960; beta-glucosidase: RI845_04400.
* D-Glucuronolactone <=> D-Glucarate. D-Glucuronolactone + NAD+ + 2 H2O <=> D-Glucarate + NADH + H+ (R02957, EC 1.2.1.3). Catalysed by aldehyde dehydrogenase (NAD+): RI845_13055.
* O-Succinyl-L-homoserine <=> 2-Oxobutanoate. O-Succinyl-L-homoserine + H2O <=> 2-Oxobutanoate + Succinate + Ammonia (R00999, EC 2.5.1.48). Catalysed by cystathionine gamma-synthase: metB.
* O-Succinyl-L-homoserine <=> L-Homocysteine. O-Succinyl-L-homoserine + Hydrogen sulfide <=> L-Homocysteine + Succinate (R01288, EC 2.5.1.48). Catalysed by cystathionine gamma-synthase: metB.
* Indole-3-acetaldehyde <=> Indole-3-acetate. Indole-3-acetaldehyde + NAD+ + H2O <=> Indole-3-acetate + NADH + H+ (R02678, EC 1.2.1.3). Catalysed by aldehyde dehydrogenase (NAD+): RI845_13055.
* Nicotinate D-ribonucleotide <=> Deamino-NAD+. Deamino-NAD+ + H2O <=> AMP + Nicotinate D-ribonucleotide (R03004, EC 3.6.1.9). Catalysed by nucleoside triphosphate diphosphatase: mazG.
* Nicotinate D-ribonucleotide <=> Nicotinate D-ribonucleoside. Nicotinate D-ribonucleotide + H2O <=> Nicotinate D-ribonucleoside + Orthophosphate (R03346, EC 3.1.3.5). Catalysed by 5'/3'-nucleotidase: surE.
* Nicotinate D-ribonucleoside <=> Nicotinate. Nicotinate D-ribonucleoside + Orthophosphate <=> Nicotinate + alpha-D-Ribose 1-phosphate + H+ (R02295, EC 2.4.2.1). Catalysed by purine-nucleoside phosphorylase: deoD.
* NAD+ <=> NADP+. ATP + NAD+ <=> ADP + NADP+ (R00104, EC 2.7.1.23). Catalysed by NAD+ kinase: nadK (RI845_13180).
* NAD+ <=> NADP+. NADPH + NAD+ <=> NADP+ + NADH (R00112, EC 1.6.1.1). Catalysed by NAD(P) transhydrogenase: sthA (RI845_10620).
* NAD+ <=> NADP+. NADPH + NAD+ + H+ <=> NADP+ + NADH + H+ (R13176, EC 7.1.1.1). Catalysed by proton-translocating NAD(P)+ transhydrogenase subunit beta: pntB (RI845_06530).
* dGDP <=> dGTP. dGTP + Pyruvate <=> dGDP + Phosphoenolpyruvate (R01858, EC 2.7.1.40). Catalysed by pyruvate kinase: pyk.
* dGDP <=> dGMP. ATP + dGMP <=> ADP + dGDP (R02090, EC 2.7.4.8). Catalysed by guanylate kinase: gmk.
* dCDP <=> dCMP. ATP + dCMP <=> ADP + dCDP (R01665, EC 2.7.4.25). Catalysed by CMP/dCMP kinase: cmk.
* Links Enzyme N6-(lipoyl)lysine + 4-Methyl-2-oxopentanoate and [Dihydrolipoyllysine-residue (2-methylpropanoyl)transferase] S-(3-methylbutanoyl)dihydrolipoyllysine. 4-Methyl-2-oxopentanoate + Enzyme N6-(lipoyl)lysine <=> [Dihydrolipoyllysine-residue (2-methylpropanoyl)transferase] S-(3-methylbutanoyl)dihydrolipoyllysine + CO2 (R01702, EC 1.2.4.4). Catalysed by 2-oxoisovalerate dehydrogenase E1 component subunit beta: RI845_08575; 2-oxoisovalerate dehydrogenase E1 component: RI845_14655.
* L-Alanine <=> Pyruvate. L-Alanine + NAD+ + H2O <=> Pyruvate + Ammonia + NADH + H+ (R00396, EC 1.4.1.1). Catalysed by alanine dehydrogenase: ald (RI845_09210).
* L-Alanine <=> D-Alanine (R00401, EC 5.1.1.1). Catalysed by alanine racemase: alr (RI845_09400).
* Formate <=> CO2. Formate + NAD+ <=> H+ + CO2 + NADH (R00519, EC 1.17.1.9). Catalysed by formate dehydrogenase major subunit: fdhF (RI845_04245).
* D-Arginine <=> 5-Guanidino-2-oxopentanoate. D-Arginine + 2-Oxo acid <=> 5-Guanidino-2-oxopentanoate + D-Amino acid (R02924, EC 2.6.1.21). Catalysed by D-alanine transaminase: dat.
* Indole <=> L-Tryptophan. L-Serine + Indole <=> L-Tryptophan + H2O (R00674, EC 4.2.1.20). Catalysed by tryptophan synthase alpha chain: trpA.
* Pyridoxal phosphate <=> Pyridoxamine phosphate. Pyridoxamine phosphate + H2O + Oxygen <=> Pyridoxal phosphate + Ammonia + Hydrogen peroxide (R00277, EC 1.4.3.5). Catalysed by pyridoxamine 5'-phosphate oxidase: pdxH.
* O-Phospho-L-serine <=> L-Cysteine. O-Phospho-L-serine + Hydrogen sulfide <=> L-Cysteine + Orthophosphate (R07274, EC 2.5.1.47). Catalysed by cysteine synthase: RI845_01540.
* Thymine <=> Thymidine. Thymidine + Orthophosphate <=> Thymine + 2-Deoxy-D-ribose 1-phosphate (R01570, EC 2.4.2.4). Catalysed by thymidine phosphorylase: deoA (RI845_00820).
* dTTP <=> dTMP. dTTP + H2O <=> dTMP + Diphosphate (R11323, EC 3.6.1.9). Catalysed by nucleoside triphosphate diphosphatase: mazG.
* dTMP <=> Thymine. dTMP + H2O <=> Thymine + 2-Deoxy-D-ribose 1-phosphate (R12956, EC 3.2.2.10). Catalysed by pyrimidine/purine-5'-nucleotide nucleosidase: ppnN.
* Thymidine <=> dTMP. dTMP + H2O <=> Thymidine + Orthophosphate (R01569, EC 3.1.3.5, 3.1.3.89). Catalysed by 5'/3'-nucleotidase: surE; 5'-deoxynucleotidase: yfbR.
* 7,8-Diaminononanoate <=> 8-Amino-7-(carboxyamino)nonanoate. 7,8-Diaminononanoate + CO2 <=> 8-Amino-7-(carboxyamino)nonanoate (R12933, EC 6.3.3.3). Catalysed by dethiobiotin synthetase: bioD.
* 3-Hydroxypimeloyl-CoA <=> 3-Oxopimeloyl-CoA. 3-Hydroxypimeloyl-CoA + NAD+ <=> 3-Oxopimeloyl-CoA + NADH + H+ (R05305, EC 1.1.1.35). Catalysed by 3-hydroxyacyl-CoA dehydrogenase / enoyl-CoA hydratase / 3-hydroxybutyryl-CoA epimerase: fadJ; 3-hydroxyacyl-CoA dehydrogenase / enoyl-CoA hydratase / 3-hydroxybutyryl-CoA epimerase / enoyl-CoA isomerase: fadB.
* 3-Oxopimeloyl-CoA <=> Glutaryl-CoA. 3-Oxopimeloyl-CoA + CoA <=> Glutaryl-CoA + Acetyl-CoA (R05586, EC 2.3.1.16). Catalysed by acetyl-CoA acyltransferase: fadA, fadI.
* Biotin <=> Biotinyl-5'-AMP. ATP + Biotin <=> Diphosphate + Biotinyl-5'-AMP (R01074, EC 6.3.4.15). Catalysed by BirA family transcriptional regulator, biotin operon repressor / biotin---[acetyl-CoA-carboxylase] ligase: birA (RI845_02265).
* Biotinyl-5'-AMP <=> Holo-[carboxylase]. Biotinyl-5'-AMP + Apo-[carboxylase] <=> AMP + Holo-[carboxylase] (R05145, EC 6.3.4.15). Catalysed by BirA family transcriptional regulator, biotin operon repressor / biotin---[acetyl-CoA-carboxylase] ligase: birA.
* (S)-Ureidoglycolate <=> Urea. (S)-Ureidoglycolate <=> Glyoxylate + Urea (R00776, EC 4.3.2.3). Catalysed by ureidoglycolate lyase: RI845_17485.
* HCO3- <=> CO2. HCO3- + H+ <=> CO2 + H2O (R10092, EC 4.2.1.1). Catalysed by carbonic anhydrase: can (RI845_06115).
* Maltose <=> D-Glucose. Maltose + H2O <=> 2 D-Glucose (R00028, EC 3.2.1.20). Catalysed by alpha-glucosidase: RI845_00785.
* Maltose <=> D-Glucose. Amylose + n D-Glucose <=> n Maltose (R05196, EC 2.4.1.25). Catalysed by 4-alpha-glucanotransferase: malQ.
* Tetrahydrobiopterin <=> 4a-Hydroxytetrahydrobiopterin. L-Phenylalanine + Tetrahydrobiopterin + Oxygen <=> L-Tyrosine + 4a-Hydroxytetrahydrobiopterin (R07211, EC 1.14.16.1). Catalysed by phenylalanine-4-hydroxylase: phhA.
* Tetrahydrobiopterin <=> 7,8-Dihydrobiopterin. Tetrahydrobiopterin + NADP+ <=> 7,8-Dihydrobiopterin + NADPH + H+ (R11765, EC 1.5.1.3). Catalysed by dihydrofolate reductase: folA.
* Naringenin <=> Naringenin 7-O-beta-D-glucoside. Naringenin 7-O-beta-D-glucoside + H2O <=> Naringenin + beta-D-Glucose (R13081, EC 3.2.1.21). Catalysed by beta-glucosidase: RI845_14960; beta-glucosidase: RI845_04400.
* (S)-4-Hydroxymandelonitrile <=> Dhurrin. Dhurrin + H2O <=> (S)-4-Hydroxymandelonitrile + beta-D-Glucose (R10035, EC 3.2.1.21). Catalysed by beta-glucosidase: RI845_14960; beta-glucosidase: RI845_04400.
* Reduced FMN <=> Dimethylbenzimidazole. Reduced FMN + Oxygen <=> Dimethylbenzimidazole + D-Erythrose 4-phosphate + H2O (R09083, EC 1.13.11.79). Catalysed by 5,6-dimethylbenzimidazole synthase: bluB (RI845_01195).
* S-Formylglutathione <=> Formate. S-Formylglutathione + H2O <=> Formate + Glutathione (R00527, EC 3.1.2.12). Catalysed by S-formylglutathione hydrolase: fghA (RI845_00650).
* Propanoate <=> Propanoyl-CoA. ATP + Propanoate + CoA <=> AMP + Diphosphate + Propanoyl-CoA (R00925, EC 6.2.1.1). Catalysed by acetyl-CoA synthetase: acs.
* myo-Inositol 4-phosphate <=> myo-Inositol. myo-Inositol 4-phosphate + H2O <=> myo-Inositol + Orthophosphate (R01186, EC 3.1.3.25). Catalysed by myo-inositol-1(or 4)-monophosphatase: suhB.
* 4-Aminobutyraldehyde <=> 4-Aminobutanoate. 4-Aminobutyraldehyde + NADP+ + H2O <=> 4-Aminobutanoate + NADPH + H+ (R01986, EC 1.2.1.3). Catalysed by aldehyde dehydrogenase (NAD+): RI845_13055.
* 4-Aminobutyraldehyde <=> 4-Aminobutanoate. 4-Aminobutyraldehyde + NAD+ + H2O <=> 4-Aminobutanoate + NADH + H+ (R02549, EC 1.2.1.3). Catalysed by aldehyde dehydrogenase (NAD+): RI845_13055.
* L-Glutamate 5-semialdehyde <=> L-Glutamate. L-Glutamate 5-semialdehyde + NAD+ + H2O <=> L-Glutamate + NADH + H+ (R00245, EC 1.2.1.88). Catalysed by RHH-type transcriptional regulator, proline utilization regulon repressor / proline dehydrogenase / delta 1-pyrroline-5-carboxylate dehydrogenase: putA.
* 3'-Phosphoadenylyl sulfate <=> Adenylyl sulfate. 3'-Phosphoadenylyl sulfate + H2O <=> Adenylyl sulfate + Orthophosphate (R00508, EC 3.1.3.7). Catalysed by 3'(2'), 5'-bisphosphate nucleotidase: cysQ (RI845_02175).
* sn-Glycerol 3-phosphate <=> Glycerone phosphate. sn-Glycerol 3-phosphate + NAD+ <=> Glycerone phosphate + NADH + H+ (R00842, EC 1.1.1.94). Catalysed by glycerol-3-phosphate dehydrogenase (NAD(P)+): gpsA (RI845_18180).
* sn-Glycerol 3-phosphate <=> Glycerone phosphate. sn-Glycerol 3-phosphate + NADP+ <=> Glycerone phosphate + NADPH + H+ (R00844, EC 1.1.1.94). Catalysed by glycerol-3-phosphate dehydrogenase (NAD(P)+): gpsA.
* sn-Glycerol 3-phosphate <=> 1-Acyl-sn-glycerol 3-phosphate. Acyl phosphate + sn-Glycerol 3-phosphate <=> 1-Acyl-sn-glycerol 3-phosphate + Orthophosphate (R12241, EC 2.3.1.275). Catalysed by acyl phosphate:glycerol-3-phosphate acyltransferase: plsY (RI845_15550).
* N-Acetyl-D-glucosamine 6-phosphate <=> D-Glucosamine 6-phosphate. N-Acetyl-D-glucosamine 6-phosphate + H2O <=> D-Glucosamine 6-phosphate + Acetate (R02059, EC 3.5.1.25). Catalysed by N-acetylglucosamine-6-phosphate deacetylase: nagA (RI845_06490).
* CDP-diacylglycerol <=> Phosphatidylglycerophosphate. CDP-diacylglycerol + sn-Glycerol 3-phosphate <=> CMP + Phosphatidylglycerophosphate (R01801, EC 2.7.8.5). Catalysed by CDP-diacylglycerol---glycerol-3-phosphate 3-phosphatidyltransferase: pgsA (RI845_09760).
* D-Glucose 6-phosphate <=> D-Fructose 6-phosphate (R00771, EC 5.3.1.9). Catalysed by glucose-6-phosphate isomerase: pgi.
* D-Ornithine <=> 5-Amino-2-oxopentanoic acid. D-Ornithine + 2-Oxo acid <=> 5-Amino-2-oxopentanoic acid + D-Amino acid (R02459, EC 2.6.1.21). Catalysed by D-alanine transaminase: dat.
* Glutathione <=> Cys-Gly. Glutathione + H2O <=> Cys-Gly + L-Glutamate (R00494, EC 3.4.19.13). Catalysed by gamma-glutamyltranspeptidase / glutathione hydrolase: ggt (RI845_03720), ggt (RI845_10955), ggt (RI845_17300).
* Cys-Gly <=> Glycine + L-Cysteine. Cys-Gly + H2O <=> L-Cysteine + Glycine (R00899, EC 3.4.11.1, 3.4.11.2, 3.4.11.23). Catalysed by leucyl aminopeptidase: pepA (RI845_04105); aminopeptidase N: pepN (RI845_07905); PepB aminopeptidase: pepB (RI845_17115).
* Glutathione <=> (5-L-Glutamyl)-L-amino acid. Glutathione + L-Amino acid <=> Cys-Gly + (5-L-Glutamyl)-L-amino acid (R01262, EC 2.3.2.2). Catalysed by gamma-glutamyltranspeptidase / glutathione hydrolase: ggt.
* R-S-Glutathione <=> R-S-Cysteinylglycine. R-S-Glutathione + H2O <=> R-S-Cysteinylglycine + L-Glutamate (R03916, EC 2.3.2.2). Catalysed by gamma-glutamyltranspeptidase / glutathione hydrolase: ggt.
* R-S-Cysteinylglycine <=> S-Substituted L-cysteine. R-S-Cysteinylglycine + H2O <=> S-Substituted L-cysteine + Glycine (R04951, EC 3.4.11.1, 3.4.11.2, 3.4.11.23). Catalysed by leucyl aminopeptidase: pepA; aminopeptidase N: pepN; PepB aminopeptidase: pepB.
* Glutathione disulfide <=> Glutathione. 2 Glutathione + NADP+ <=> Glutathione disulfide + NADPH + H+ (R00115, EC 1.8.1.7). Catalysed by glutathione reductase (NADPH): gorA (RI845_18635).
* Glutathione disulfide <=> Glutathione. Hydrogen peroxide + 2 Glutathione <=> Glutathione disulfide + 2 H2O (R00274, EC 1.11.1.9). Catalysed by glutathione peroxidase: RI845_15315.
* Peptide <=> L-Proline. Peptide + H2O <=> L-Proline + Peptide (R00135, EC 3.4.11.5). Catalysed by proline iminopeptidase: pip (RI845_03340).
* L-Asparagine <=> L-Aspartate. L-Asparagine + H2O <=> L-Aspartate + Ammonia (R00485, EC 3.5.1.1). Catalysed by L-asparaginase: RI845_00865.
* L-Asparagine <=> L-Aspartate. ATP + L-Aspartate + L-Glutamine + H2O <=> AMP + Diphosphate + L-Asparagine + L-Glutamate (R00578, EC 6.3.5.4). Catalysed by asparagine synthase (glutamine-hydrolysing): asnB (RI845_11635), asnB (RI845_18285), asnB (RI845_18330).
* ITP <=> IMP. ITP + H2O <=> IMP + Diphosphate (R00720, EC 3.6.1.66, 3.6.1.8). Catalysed by nucleoside triphosphate diphosphatase: mazG.
* ITP <=> IDP. ATP + IDP <=> ADP + ITP (R00722, EC 2.7.4.6). Catalysed by nucleoside-diphosphate kinase: ndk.
* ADP-ribose <=> D-Ribose 5-phosphate. ADP-ribose + H2O <=> AMP + D-Ribose 5-phosphate (R01054, EC 3.6.1.-). Catalysed by ADP compounds hydrolase: nudE (RI845_02170).
* Butanal <=> Butanoyl-CoA. Butanal + CoA + NAD+ <=> Butanoyl-CoA + NADH + H+ (R01172, EC 1.2.1.10). Catalysed by acetaldehyde dehydrogenase: RI845_05120.
* Cob(I)alamin <=> Cobamide coenzyme. ATP + Cob(I)alamin <=> Triphosphate + Cobamide coenzyme (R01492, EC 2.5.1.17). Catalysed by cob(I)alamin adenosyltransferase: cobO.
* Deoxycytidine <=> dCMP. dCMP + H2O <=> Deoxycytidine + Orthophosphate (R01664, EC 3.1.3.5, 3.1.3.89). Catalysed by 5'/3'-nucleotidase: surE; 5'-deoxynucleotidase: yfbR.
* Pyridoxal <=> Pyridoxamine. Pyridoxamine + H2O + Oxygen <=> Pyridoxal + Ammonia + Hydrogen peroxide (R01710, EC 1.4.3.5). Catalysed by pyridoxamine 5'-phosphate oxidase: pdxH.
* Pyridoxal <=> Pyridoxine. Pyridoxine + Oxygen <=> Pyridoxal + Hydrogen peroxide (R01711, EC 1.4.3.5). Catalysed by pyridoxamine 5'-phosphate oxidase: pdxH.
* 2-Keto-D-gluconic acid <=> D-Gluconic acid. D-Gluconic acid + FAD <=> 2-Keto-D-gluconic acid + FADH2 (R01741, EC 1.1.99.3). Catalysed by gluconate 2-dehydrogenase gamma chain: RI845_17365.
* O-Acetyl-L-homoserine <=> L-Homoserine. Acetyl-CoA + L-Homoserine <=> CoA + O-Acetyl-L-homoserine (R01776, EC 2.3.1.31). Catalysed by homoserine O-succinyltransferase/O-acetyltransferase: metA.
* O-Acetyl-L-homoserine <=> L-Homocysteine. O-Acetyl-L-homoserine + Thiosulfate + Thioredoxin + H+ <=> L-Homocysteine + Sulfite + Thioredoxin disulfide + Acetate (R02026). Catalysed by cystathionine gamma-synthase: metB.
* Imidazole-4-acetaldehyde <=> Imidazole-4-acetate. Imidazole-4-acetaldehyde + NAD+ + H2O <=> Imidazole-4-acetate + NADH + H+ (R04065, EC 1.2.1.3). Catalysed by aldehyde dehydrogenase (NAD+): RI845_13055.
* (S)-Lactaldehyde <=> (S)-Lactate. (S)-Lactaldehyde + NAD+ + H2O <=> (S)-Lactate + NADH + H+ (R01446, EC 1.2.1.22). Catalysed by lactaldehyde dehydrogenase / glycolaldehyde dehydrogenase: aldA.
* Nicotinamide-beta-riboside <=> Nicotinamide. Nicotinamide-beta-riboside + Orthophosphate <=> Nicotinamide + alpha-D-Ribose 1-phosphate (R02294, EC 2.4.2.1). Catalysed by purine-nucleoside phosphorylase: deoD.
* Nicotinamide-beta-riboside <=> Nicotinamide D-ribonucleotide. Nicotinamide D-ribonucleotide + H2O <=> Nicotinamide-beta-riboside + Orthophosphate (R02323, EC 3.1.3.5). Catalysed by 5'/3'-nucleotidase: surE.
* Nicotinamide D-ribonucleotide <=> NAD+. NAD+ + H2O <=> AMP + Nicotinamide D-ribonucleotide (R00103, EC 3.6.1.9). Catalysed by nucleoside triphosphate diphosphatase: mazG.
* Nicotinamide D-ribonucleotide <=> NAD+. ATP + Nicotinamide D-ribonucleotide <=> Diphosphate + NAD+ (R00137, EC 2.7.7.18). Catalysed by nicotinate-nucleotide adenylyltransferase: nadD.
* Deoxyuridine <=> dUMP. dUMP + H2O <=> Deoxyuridine + Orthophosphate (R02102, EC 3.1.3.5, 3.1.3.89). Catalysed by 5'/3'-nucleotidase: surE; 5'-deoxynucleotidase: yfbR.
* Deoxyuridine <=> Uracil. Deoxyuridine + Orthophosphate <=> Uracil + 2-Deoxy-D-ribose 1-phosphate (R02484, EC 2.4.2.4, 2.4.2.1). Catalysed by thymidine phosphorylase: deoA; purine-nucleoside phosphorylase: deoD.
* (R)-S-Lactoylglutathione <=> Methylglyoxal. (R)-S-Lactoylglutathione <=> Glutathione + Methylglyoxal (R02530, EC 4.4.1.5). Catalysed by lactoylglutathione lyase: gloA (RI845_08305).
* beta-D-Fructose 6-phosphate <=> alpha-D-Glucose 6-phosphate. alpha-D-Glucose 6-phosphate <=> beta-D-Fructose 6-phosphate (R02740, EC 5.3.1.9). Catalysed by glucose-6-phosphate isomerase: pgi.
* 2-Deoxy-D-ribose 5-phosphate <=> D-Glyceraldehyde 3-phosphate. 2-Deoxy-D-ribose 5-phosphate <=> D-Glyceraldehyde 3-phosphate + Acetaldehyde (R01066, EC 4.1.2.4). Catalysed by deoxyribose-phosphate aldolase: deoC (RI845_08965).
* (3R)-3-Hydroxyacyl-[acyl-carrier protein] <=> trans-2,3-Dehydroacyl-[acyl-carrier protein]. (3R)-3-Hydroxyacyl-[acyl-carrier protein] <=> trans-2,3-Dehydroacyl-[acyl-carrier protein] + H2O (R10208, EC 4.2.1.59). Catalysed by 3-hydroxyacyl-[acyl-carrier protein] dehydratase / trans-2-decenoyl-[acyl-carrier protein] isomerase: fabA; 3-hydroxyacyl-[acyl-carrier-protein] dehydratase: fabZ.
* UDP-N-acetylmuramoyl-L-alanine <=> UDP-N-acetylmuramoyl-L-alanyl-D-glutamate. ATP + UDP-N-acetylmuramoyl-L-alanine + D-Glutamate <=> ADP + Orthophosphate + UDP-N-acetylmuramoyl-L-alanyl-D-glutamate (R02783, EC 6.3.2.9). Catalysed by UDP-N-acetylmuramoylalanine--D-glutamate ligase: murD (RI845_16280).
* UDP-N-acetylmuramoyl-L-alanyl-gamma-D-glutamyl-L-lysine <=> UDPMurNAc(oyl-L-Ala-D-gamma-Glu-L-Lys-D-Ala-D-Ala). ATP + UDP-N-acetylmuramoyl-L-alanyl-gamma-D-glutamyl-L-lysine + D-Alanyl-D-alanine <=> ADP + Orthophosphate + UDPMurNAc(oyl-L-Ala-D-gamma-Glu-L-Lys-D-Ala-D-Ala) (R04573, EC 6.3.2.10). Catalysed by UDP-N-acetylmuramoyl-tripeptide--D-alanyl-D-alanine ligase: murF.
* UDPMurNAc(oyl-L-Ala-D-gamma-Glu-L-Lys-D-Ala-D-Ala) <=> MurAc(oyl-L-Ala-D-gamma-Glu-L-Lys-D-Ala-D-Ala)-diphospho-undecaprenol. UDPMurNAc(oyl-L-Ala-D-gamma-Glu-L-Lys-D-Ala-D-Ala) + di-trans,poly-cis-Undecaprenyl phosphate <=> UMP + MurAc(oyl-L-Ala-D-gamma-Glu-L-Lys-D-Ala-D-Ala)-diphospho-undecaprenol (R05629, EC 2.7.8.13). Catalysed by phospho-N-acetylmuramoyl-pentapeptide-transferase: mraY.
* MurAc(oyl-L-Ala-D-gamma-Glu-L-Lys-D-Ala-D-Ala)-diphospho-undecaprenol <=> Undecaprenyl-diphospho-N-acetylmuramoyl-(N-acetylglucosamine)-L-alanyl-gamma-D-glutamyl-L-lysyl-D-alanyl-D-alanine. MurAc(oyl-L-Ala-D-gamma-Glu-L-Lys-D-Ala-D-Ala)-diphospho-undecaprenol + UDP-N-acetyl-alpha-D-glucosamine <=> Undecaprenyl-diphospho-N-acetylmuramoyl-(N-acetylglucosamine)-L-alanyl-gamma-D-glutamyl-L-lysyl-D-alanyl-D-alanine + UDP (R05662, EC 2.4.1.227). Catalysed by UDP-N-acetylglucosamine--N-acetylmuramyl-(pentapeptide) pyrophosphoryl-undecaprenol N-acetylglucosamine transferase: murG.
* UDP-N-acetylmuramoyl-L-alanine <=> UDP-N-acetylmuramate. ATP + UDP-N-acetylmuramate + L-Alanine <=> ADP + Orthophosphate + UDP-N-acetylmuramoyl-L-alanine (R03193, EC 6.3.2.8). Catalysed by UDP-N-acetylmuramate--alanine ligase: murC (RI845_16265).
* O-Acetyl-L-homoserine <=> L-Cystathionine. O-Acetyl-L-homoserine + L-Cysteine <=> L-Cystathionine + Acetate (R03217, EC 2.5.1.48). Catalysed by cystathionine gamma-synthase: metB.
* 4-Trimethylammoniobutanal <=> 4-Trimethylammoniobutanoate. 4-Trimethylammoniobutanal + NAD+ + H2O <=> 4-Trimethylammoniobutanoate + NADH + H+ (R03283, EC 1.2.1.3). Catalysed by aldehyde dehydrogenase (NAD+): RI845_13055.
* 3'-AMP <=> Adenosine. 3'-AMP + H2O <=> Adenosine + Orthophosphate (R01562, EC 3.1.3.6). Catalysed by 5'/3'-nucleotidase: surE.
* 3'-UMP <=> Uridine. 3'-UMP + H2O <=> Uridine + Orthophosphate (R01877, EC 3.1.3.6). Catalysed by 5'/3'-nucleotidase: surE.
* Carbamate <=> Carbamoyl phosphate. ATP + Carbamate <=> ADP + Carbamoyl phosphate (R01395, EC 6.3.5.5). Catalysed by carbamoyl-phosphate synthase large subunit: carB; carbamoyl-phosphate synthase small subunit: carA.
* L-Selenocysteine <=> L-Alanine + Hydrogen selenide. L-Selenocysteine + Reduced acceptor <=> Hydrogen selenide + L-Alanine + Acceptor (R03599, EC 4.4.1.16). Catalysed by cysteine desulfurase / selenocysteine lyase: RI845_07565.
* Glutaminyl-tRNA <=> L-Glutamine. ATP + L-Glutamine + tRNA(Gln) <=> AMP + Diphosphate + Glutaminyl-tRNA (R03652, EC 6.1.1.18). Catalysed by glutaminyl-tRNA synthetase: glnS (RI845_08525).
* 3'-CMP <=> Cytidine. 3'-CMP + H2O <=> Cytidine + Orthophosphate (R02370, EC 3.1.3.6). Catalysed by 5'/3'-nucleotidase: surE.
* 3-Hydroxyisovaleryl-CoA <=> 3-Methylcrotonyl-CoA. 3-Hydroxyisovaleryl-CoA <=> 3-Methylcrotonyl-CoA + H2O (R04137, EC 4.2.1.17). Catalysed by 3-hydroxyacyl-CoA dehydrogenase / enoyl-CoA hydratase / 3-hydroxybutyryl-CoA epimerase: fadJ; 3-hydroxyacyl-CoA dehydrogenase / enoyl-CoA hydratase / 3-hydroxybutyryl-CoA epimerase / enoyl-CoA isomerase: fadB.
* (2S,3S)-3-Hydroxy-2-methylbutanoyl-CoA <=> 2-Methylacetoacetyl-CoA. (2S,3S)-3-Hydroxy-2-methylbutanoyl-CoA + NAD+ <=> 2-Methylacetoacetyl-CoA + NADH + H+ (R04203, EC 1.1.1.35). Catalysed by 3-hydroxyacyl-CoA dehydrogenase / enoyl-CoA hydratase / 3-hydroxybutyryl-CoA epimerase: fadJ; 3-hydroxyacyl-CoA dehydrogenase / enoyl-CoA hydratase / 3-hydroxybutyryl-CoA epimerase / enoyl-CoA isomerase: fadB.
* (2S,3S)-3-Hydroxy-2-methylbutanoyl-CoA <=> 2-Methylbut-2-enoyl-CoA. (2S,3S)-3-Hydroxy-2-methylbutanoyl-CoA <=> 2-Methylbut-2-enoyl-CoA + H2O (R04204, EC 4.2.1.17). Catalysed by 3-hydroxyacyl-CoA dehydrogenase / enoyl-CoA hydratase / 3-hydroxybutyryl-CoA epimerase: fadJ; 3-hydroxyacyl-CoA dehydrogenase / enoyl-CoA hydratase / 3-hydroxybutyryl-CoA epimerase / enoyl-CoA isomerase: fadB.
* 2-Methylbut-2-enoyl-CoA <=> (S)-2-Methylbutanoyl-CoA. (S)-2-Methylbutanoyl-CoA + Acceptor <=> 2-Methylbut-2-enoyl-CoA + Reduced acceptor (R03172, EC 1.3.8.1). Catalysed by butyryl-CoA dehydrogenase: RI845_12525.
* 5-Hydroxyindoleacetaldehyde <=> 5-Hydroxyindoleacetate. 5-Hydroxyindoleacetaldehyde + NAD+ + H2O <=> 5-Hydroxyindoleacetate + H+ + NADH (R04903, EC 1.2.1.3). Catalysed by aldehyde dehydrogenase (NAD+): RI845_13055.
* L-Selenocysteine <=> L-Selenocystathionine. O-Phosphorylhomoserine + L-Selenocysteine <=> L-Selenocystathionine + Orthophosphate (R04944, EC 2.5.1.48). Catalysed by cystathionine gamma-synthase: metB.
* L-Selenocystathionine <=> Selenohomocysteine. L-Selenocystathionine + H2O <=> Selenohomocysteine + Ammonia + Pyruvate (R04941, EC 4.4.1.13). Catalysed by cysteine-S-conjugate beta-lyase: RI845_08850.
* Selenohomocysteine <=> L-Selenomethionine. Selenohomocysteine + 5-Methyltetrahydropteroyltri-L-glutamate <=> L-Selenomethionine + Tetrahydropteroyltri-L-glutamate (R09365, EC 2.1.1.13). Catalysed by 5-methyltetrahydrofolate--homocysteine methyltransferase: metH.
* L-Selenomethionine <=> Methaneselenol. L-Selenomethionine + H2O <=> Methaneselenol + Ammonia + 2-Oxobutanoate (R04770, EC 4.4.1.11). Catalysed by methionine-gamma-lyase: megL.
* L-Selenomethionine <=> Selenomethionyl-tRNA(Met). ATP + L-Selenomethionine + tRNA(Met) <=> AMP + Diphosphate + Selenomethionyl-tRNA(Met) (R04773, EC 6.1.1.10). Catalysed by methionyl-tRNA synthetase: metG (RI845_10380).
* L-Selenocysteine <=> L-Selenocystathionine. O-Succinyl-L-homoserine + L-Selenocysteine <=> L-Selenocystathionine + Succinate (R04946, EC 2.5.1.48). Catalysed by cystathionine gamma-synthase: metB.
* Guanosine 3'-phosphate <=> Guanosine. Guanosine 3'-phosphate + H2O <=> Guanosine + Orthophosphate (R02148, EC 3.1.3.6). Catalysed by 5'/3'-nucleotidase: surE.
* trans-3-Chloroacrylic acid <=> trans-3-Chloroallyl aldehyde. trans-3-Chloroallyl aldehyde + H2O <=> trans-3-Chloroacrylic acid + 2 H+ (R05237, EC 1.2.1.3). Catalysed by aldehyde dehydrogenase (NAD+): RI845_13055.
* cis-3-Chloroacrylic acid <=> cis-3-Chloroallyl aldehyde. cis-3-Chloroallyl aldehyde + H2O <=> cis-3-Chloroacrylic acid + 2 H+ (R05238, EC 1.2.1.3). Catalysed by aldehyde dehydrogenase (NAD+): RI845_13055.
* Chloroacetic acid <=> Chloroacetaldehyde. Chloroacetaldehyde + NAD+ + H2O <=> Chloroacetic acid + NADH + H+ (R05286, EC 1.2.1.3). Catalysed by aldehyde dehydrogenase (NAD+): RI845_13055.
* Reduced riboflavin <=> Riboflavin. Reduced riboflavin + NADP+ <=> Riboflavin + NADPH + H+ (R05707, EC 1.5.1.41). Catalysed by NAD(P)H-flavin reductase: fre.
* L-Allothreonine <=> Glycine. L-Allothreonine <=> Glycine + Acetaldehyde (R06171, EC 4.1.2.48). Catalysed by threonine aldolase: ltaE.
* Reduced riboflavin <=> Riboflavin. Reduced riboflavin + NAD+ <=> Riboflavin + NADH + H+ (R09750, EC 1.5.1.41). Catalysed by NAD(P)H-flavin reductase: fre.
* Linamarin <=> Acetone cyanohydrin. Linamarin + H2O <=> Acetone cyanohydrin + beta-D-Glucose (R10040, EC 3.2.1.21). Catalysed by beta-glucosidase: RI845_14960; beta-glucosidase: RI845_04400.
* Biotin sulfoxide <=> Biotin. Biotin sulfoxide + NADPH + H+ <=> Biotin + NADP+ + H2O (R10127, EC 1.-.-.-). Catalysed by biotin/methionine sulfoxide reductase: RI845_12425.
* (S)-2-Aminobutanoate <=> 2-Oxobutanoate. (S)-2-Aminobutanoate + 2-Oxoglutarate <=> 2-Oxobutanoate + L-Glutamate (R10991, EC 2.6.1.42). Catalysed by branched-chain amino acid aminotransferase: RI845_17585.
* (S)-2-Aminobutanoate <=> gamma-L-Glutamyl-L-2-aminobutyrate. ATP + L-Glutamate + (S)-2-Aminobutanoate <=> ADP + Orthophosphate + gamma-L-Glutamyl-L-2-aminobutyrate (R10993, EC 6.3.2.2). Catalysed by glutamate---cysteine ligase: gshA.
* gamma-L-Glutamyl-L-2-aminobutyrate <=> Ophthalmate. ATP + gamma-L-Glutamyl-L-2-aminobutyrate + Glycine <=> ADP + Orthophosphate + Ophthalmate (R10994, EC 6.3.2.3). Catalysed by glutathione synthase: gshB.
* H. pylori KDO2-lipid IVA <=> Stearoyl-KDO2-lipid IVA. Octadecanoyl-[acyl-carrier protein] + H. pylori KDO2-lipid IVA <=> Stearoyl-KDO2-lipid IVA + Acyl-carrier protein (R12193, EC 2.3.1.-). Catalysed by Kdo2-lipid IVA lauroyltransferase/acyltransferase: lpxL.
* Acyl-[acyl-carrier protein] <=> Acyl phosphate. Acyl-[acyl-carrier protein] + Orthophosphate <=> Acyl phosphate + Acyl-carrier protein (R12240, EC 2.3.1.274). Catalysed by phosphate acyltransferase: plsX (RI845_07755).
* Daidzin <=> Daidzein. Daidzin + H2O <=> Daidzein + beta-D-Glucose (R13051, EC 3.2.1.21). Catalysed by beta-glucosidase: RI845_14960; beta-glucosidase: RI845_04400.
* Acyl-[acyl-carrier protein] + Malonyl-[acyl-carrier protein] <=> 3-Oxoacyl-[acyl-carrier protein] + CO2 + Acyl-carrier protein (R02768, EC 2.3.1.179, 2.3.1.41). Catalysed by 3-oxoacyl-[acyl-carrier-protein] synthase I: fabB; 3-oxoacyl-[acyl-carrier-protein] synthase II: fabF.

Other genes on the map
* ccoN (RI845_10160): cytochrome c oxidase cbb3-type subunit I [K00404; EC 7.1.1.9]
* ccoO (RI845_10165): cytochrome c oxidase cbb3-type subunit II [K00405]
* ccoP (RI845_10175): cytochrome c oxidase cbb3-type subunit III [K00406]
* RI845_10170: CcoQ/FixQ family Cbb3-type cytochrome c oxidase assembly chaperone [K00407]
* petA (RI845_16390): ubiquinol-cytochrome c reductase iron-sulfur subunit [K00411; EC 7.1.1.8]
* atpB (RI845_18735): F-type H+-transporting ATPase subunit a [K02108]
* atpF (RI845_18725): F-type H+-transporting ATPase subunit b [K02109]
* atpE (RI845_18730): F-type H+-transporting ATPase subunit c [K02110]
* atpA (RI845_18715): F-type H+/Na+-transporting ATPase subunit alpha [K02111; EC 7.1.2.2, 7.2.2.1]
* atpD (RI845_18705): F-type H+/Na+-transporting ATPase subunit beta [K02112; EC 7.1.2.2, 7.2.2.1]
* atpH (RI845_18720): F-type H+-transporting ATPase subunit delta [K02113]
* atpG (RI845_18710): F-type H+-transporting ATPase subunit gamma [K02115]
* coxB (RI845_01815): cytochrome c oxidase subunit II [K02275; EC 7.1.1.9]
* coxB (RI845_09490): cytochrome c oxidase subunit II [K02275; EC 7.1.1.9]
